Glycerolipid metabolism in Saccharomyces cerevisiae S288C (part 1 of 2)
Subsystem of The Consensus Genome-Scale Metabolic Model of Yeast (hongzhonglu/digital_cell_course), a genome-scale metabolic model of Saccharomyces cerevisiae S288C. It holds 230 reactions and 23 genes.

1. alcohol dehydrogenase (glycerol, NADP) (r_0164), EC 1.1.1.-, 1.1.1.21
   D-glyceraldehyde + H+ + NADPH -> glycerol + NADP(+)  (cytoplasm)
   Genes: YPR1 or GRE3
   Evidence: PMID 12210903

2. glycerol dehydrogenase (NADP-dependent) (r_0487), EC 1.1.1.156
   glycerol + NADP(+) -> glycerone + H+ + NADPH  (cytoplasm)
   Genes: GCY1
   Evidence: PMID 11113971

3. dihydroxyacetone kinase (r_0354), EC 2.7.1.28, 2.7.1.29
   ATP + glycerone -> ADP + dihydroxyacetone phosphate + H+  (cytoplasm)
   Genes: DAK2 or DAK1

4. glycerol-3-phosphatase (r_0489), EC 3.1.3.21
   glycerol 3-phosphate + H2O -> glycerol + phosphate  (cytoplasm)
   Genes: GPP2 or GPP1

5. glycerol-3-phosphate acyltransferase (16:0), ER membrane (r_2308), EC 2.3.1.15, 2.3.1.42
   2 H+ + palmitoyl-CoA + glycerol 3-phosphate -> CoA + 1-acyl-sn-glycerol 3-phosphate (16:0)  (endoplasmic reticulum membrane)
   Genes: SCT1 or GPT2
   Evidence: PMID 22345606
   Note: model.S(1281,1000) curated (PR #222)

6. 1-acyl-sn-glycerol-3-phosphate acyltransferase (1-16:0, 2-16:1), ER membrane (r_2332), EC 2.3.1.23, 2.3.1.51
   palmitoleoyl-CoA(4-) + 1-acyl-sn-glycerol 3-phosphate (16:0) -> CoA + phosphatidate (1-16:0, 2-16:1)  (endoplasmic reticulum membrane)
   Genes: ALE1
   Evidence: PMID 22345606

7. PA phosphatase (1-16:0, 2-16:1), ER membrane (r_2344), EC 3.1.3.4
   H2O + phosphatidate (1-16:0, 2-16:1) -> 2 H+ + phosphate + diglyceride (1-16:0, 2-16:1)  (endoplasmic reticulum membrane)
   Genes: PAH1
   Evidence: PMID 22345606
   Note: model.S(1281,1036) curated (PR #222)

8. PE (1-16:0, 2-16:1) diacylglycerol (1-16:0, 2-16:1) acyltransferase, ER membrane (r_2884), EC 2.3.1.158
   diglyceride (1-16:0, 2-16:1) + phosphatidylethanolamine (1-16:0, 2-16:1) <-> triglyceride (1-16:0, 2-16:1, 3-16:1) + 1-acylglycerophosphoethanolamine (16:0)  (endoplasmic reticulum membrane)
   Genes: LRO1
   Evidence: PMID 22345606

9. PE (1-16:1, 2-16:1) diacylglycerol (1-16:0, 2-16:1) acyltransferase, ER membrane (r_2885), EC 2.3.1.158
   diglyceride (1-16:0, 2-16:1) + phosphatidylethanolamine (1-16:1, 2-16:1) <-> triglyceride (1-16:0, 2-16:1, 3-16:1) + 1-acylglycerophosphoethanolamine (16:1)  (endoplasmic reticulum membrane)
   Genes: LRO1
   Evidence: PMID 22345606

10. PE (1-18:0, 2-16:1) diacylglycerol (1-16:0, 2-16:1) acyltransferase, ER membrane (r_2886), EC 2.3.1.158
   diglyceride (1-16:0, 2-16:1) + phosphatidylethanolamine (1-18:0, 2-16:1) <-> triglyceride (1-16:0, 2-16:1, 3-16:1) + 1-acylglycerophosphoethanolamine (18:0)  (endoplasmic reticulum membrane)
   Genes: LRO1
   Evidence: PMID 22345606

11. PE (1-18:1, 2-16:1) diacylglycerol (1-16:0, 2-16:1) acyltransferase, ER membrane (r_2887), EC 2.3.1.158
   diglyceride (1-16:0, 2-16:1) + phosphatidylethanolamine (1-18:1, 2-16:1) <-> triglyceride (1-16:0, 2-16:1, 3-16:1) + 1-acylglycerophosphoethanolamine (18:1)  (endoplasmic reticulum membrane)
   Genes: LRO1
   Evidence: PMID 22345606

12. PC (1-16:0, 2-16:1) diacylglycerol (1-16:0, 2-16:1) acyltransferase, ER membrane (r_2948), EC 2.3.1.158
   diglyceride (1-16:0, 2-16:1) + phosphatidylcholine (1-16:0, 2-16:1) <-> triglyceride (1-16:0, 2-16:1, 3-16:1) + 1-acylglycerophosphocholine (16:0)  (endoplasmic reticulum membrane)
   Genes: LRO1
   Evidence: PMID 22345606

13. PC (1-16:1, 2-16:1) diacylglycerol (1-16:0, 2-16:1) acyltransferase, ER membrane (r_2949), EC 2.3.1.158
   diglyceride (1-16:0, 2-16:1) + phosphatidylcholine (1-16:1, 2-16:1) <-> triglyceride (1-16:0, 2-16:1, 3-16:1) + 1-acylglycerophosphocholine (16:1)  (endoplasmic reticulum membrane)
   Genes: LRO1
   Evidence: PMID 22345606

14. PC (1-18:0, 2-16:1) diacylglycerol (1-16:0, 2-16:1) acyltransferase, ER membrane (r_2950), EC 2.3.1.158
   diglyceride (1-16:0, 2-16:1) + phosphatidylcholine (1-18:0, 2-16:1) <-> triglyceride (1-16:0, 2-16:1, 3-16:1) + 1-acylglycerophosphocholine (18:0)  (endoplasmic reticulum membrane)
   Genes: LRO1
   Evidence: PMID 22345606

15. PC (1-18:1, 2-16:1) diacylglycerol (1-16:0, 2-16:1) acyltransferase, ER membrane (r_2951), EC 2.3.1.158
   diglyceride (1-16:0, 2-16:1) + phosphatidylcholine (1-18:1, 2-16:1) <-> triglyceride (1-16:0, 2-16:1, 3-16:1) + 1-acylglycerophosphocholine (18:1)  (endoplasmic reticulum membrane)
   Genes: LRO1
   Evidence: PMID 22345606

16. PC (1-18:1, 2-18:1) diacylglycerol (1-16:0, 2-16:1) acyltransferase, ER membrane (r_2955), EC 2.3.1.158
   diglyceride (1-16:0, 2-16:1) + phosphatidylcholine (1-18:1, 2-18:1) <-> triglyceride (1-16:0, 2-16:1, 3-18:1) + 1-acylglycerophosphocholine (18:1)  (endoplasmic reticulum membrane)
   Genes: LRO1
   Evidence: PMID 22345606

17. PE (1-16:0, 2-18:1) diacylglycerol (1-16:0, 2-16:1) acyltransferase, ER membrane (r_2888), EC 2.3.1.158
   diglyceride (1-16:0, 2-16:1) + phosphatidylethanolamine (1-16:0, 2-18:1) <-> triglyceride (1-16:0, 2-16:1, 3-18:1) + 1-acylglycerophosphoethanolamine (16:0)  (endoplasmic reticulum membrane)
   Genes: LRO1
   Evidence: PMID 22345606

18. PE (1-16:1, 2-18:1) diacylglycerol (1-16:0, 2-16:1) acyltransferase, ER membrane (r_2889), EC 2.3.1.158
   diglyceride (1-16:0, 2-16:1) + phosphatidylethanolamine (1-16:1, 2-18:1) <-> triglyceride (1-16:0, 2-16:1, 3-18:1) + 1-acylglycerophosphoethanolamine (16:1)  (endoplasmic reticulum membrane)
   Genes: LRO1
   Evidence: PMID 22345606

19. PE (1-18:0, 2-18:1) diacylglycerol (1-16:0, 2-16:1) acyltransferase, ER membrane (r_2890), EC 2.3.1.158
   diglyceride (1-16:0, 2-16:1) + phosphatidylethanolamine (1-18:0, 2-18:1) <-> triglyceride (1-16:0, 2-16:1, 3-18:1) + 1-acylglycerophosphoethanolamine (18:0)  (endoplasmic reticulum membrane)
   Genes: LRO1
   Evidence: PMID 22345606

20. PE (1-18:1, 2-18:1) diacylglycerol (1-16:0, 2-16:1) acyltransferase, ER membrane (r_2891), EC 2.3.1.158
   diglyceride (1-16:0, 2-16:1) + phosphatidylethanolamine (1-18:1, 2-18:1) <-> triglyceride (1-16:0, 2-16:1, 3-18:1) + 1-acylglycerophosphoethanolamine (18:1)  (endoplasmic reticulum membrane)
   Genes: LRO1
   Evidence: PMID 22345606

21. PC (1-16:0, 2-18:1) diacylglycerol (1-16:0, 2-16:1) acyltransferase, ER membrane (r_2952), EC 2.3.1.158
   diglyceride (1-16:0, 2-16:1) + phosphatidylcholine (1-16:0, 2-18:1) <-> triglyceride (1-16:0, 2-16:1, 3-18:1) + 1-acylglycerophosphocholine (16:0)  (endoplasmic reticulum membrane)
   Genes: LRO1
   Evidence: PMID 22345606

22. PC (1-16:1, 2-18:1) diacylglycerol (1-16:0, 2-16:1) acyltransferase, ER membrane (r_2953), EC 2.3.1.158
   diglyceride (1-16:0, 2-16:1) + phosphatidylcholine (1-16:1, 2-18:1) <-> triglyceride (1-16:0, 2-16:1, 3-18:1) + 1-acylglycerophosphocholine (16:1)  (endoplasmic reticulum membrane)
   Genes: LRO1
   Evidence: PMID 22345606

23. PC (1-18:0, 2-18:1) diacylglycerol (1-16:0, 2-16:1) acyltransferase, ER membrane (r_2954), EC 2.3.1.158
   diglyceride (1-16:0, 2-16:1) + phosphatidylcholine (1-18:0, 2-18:1) <-> triglyceride (1-16:0, 2-16:1, 3-18:1) + 1-acylglycerophosphocholine (18:0)  (endoplasmic reticulum membrane)
   Genes: LRO1
   Evidence: PMID 22345606

24. PC (1-18:0, 2-16:1) diacylglycerol (1-16:1, 2-16:1) acyltransferase, ER membrane (r_2958), EC 2.3.1.158
   diglyceride (1-16:1, 2-16:1) + phosphatidylcholine (1-18:0, 2-16:1) <-> triglyceride (1-16:1, 2-16:1, 3-16:1) + 1-acylglycerophosphocholine (18:0)  (endoplasmic reticulum membrane)
   Genes: LRO1
   Evidence: PMID 22345606

25. PE (1-16:0, 2-16:1) diacylglycerol (1-16:1, 2-16:1) acyltransferase, ER membrane (r_2892), EC 2.3.1.158
   diglyceride (1-16:1, 2-16:1) + phosphatidylethanolamine (1-16:0, 2-16:1) <-> triglyceride (1-16:1, 2-16:1, 3-16:1) + 1-acylglycerophosphoethanolamine (16:0)  (endoplasmic reticulum membrane)
   Genes: LRO1
   Evidence: PMID 22345606

26. PE (1-16:1, 2-16:1) diacylglycerol (1-16:1, 2-16:1) acyltransferase, ER membrane (r_2893), EC 2.3.1.158
   diglyceride (1-16:1, 2-16:1) + phosphatidylethanolamine (1-16:1, 2-16:1) <-> triglyceride (1-16:1, 2-16:1, 3-16:1) + 1-acylglycerophosphoethanolamine (16:1)  (endoplasmic reticulum membrane)
   Genes: LRO1
   Evidence: PMID 22345606

27. PE (1-18:0, 2-16:1) diacylglycerol (1-16:1, 2-16:1) acyltransferase, ER membrane (r_2894), EC 2.3.1.158
   diglyceride (1-16:1, 2-16:1) + phosphatidylethanolamine (1-18:0, 2-16:1) <-> triglyceride (1-16:1, 2-16:1, 3-16:1) + 1-acylglycerophosphoethanolamine (18:0)  (endoplasmic reticulum membrane)
   Genes: LRO1
   Evidence: PMID 22345606

28. PE (1-18:1, 2-16:1) diacylglycerol (1-16:1, 2-16:1) acyltransferase, ER membrane (r_2895), EC 2.3.1.158
   diglyceride (1-16:1, 2-16:1) + phosphatidylethanolamine (1-18:1, 2-16:1) <-> triglyceride (1-16:1, 2-16:1, 3-16:1) + 1-acylglycerophosphoethanolamine (18:1)  (endoplasmic reticulum membrane)
   Genes: LRO1
   Evidence: PMID 22345606

29. PC (1-16:0, 2-16:1) diacylglycerol (1-16:1, 2-16:1) acyltransferase, ER membrane (r_2956), EC 2.3.1.158
   diglyceride (1-16:1, 2-16:1) + phosphatidylcholine (1-16:0, 2-16:1) <-> triglyceride (1-16:1, 2-16:1, 3-16:1) + 1-acylglycerophosphocholine (16:0)  (endoplasmic reticulum membrane)
   Genes: LRO1
   Evidence: PMID 22345606

30. PC (1-16:1, 2-16:1) diacylglycerol (1-16:1, 2-16:1) acyltransferase, ER membrane (r_2957), EC 2.3.1.158
   diglyceride (1-16:1, 2-16:1) + phosphatidylcholine (1-16:1, 2-16:1) <-> triglyceride (1-16:1, 2-16:1, 3-16:1) + 1-acylglycerophosphocholine (16:1)  (endoplasmic reticulum membrane)
   Genes: LRO1
   Evidence: PMID 22345606

31. PC (1-18:1, 2-16:1) diacylglycerol (1-16:1, 2-16:1) acyltransferase, ER membrane (r_2959), EC 2.3.1.158
   diglyceride (1-16:1, 2-16:1) + phosphatidylcholine (1-18:1, 2-16:1) <-> triglyceride (1-16:1, 2-16:1, 3-16:1) + 1-acylglycerophosphocholine (18:1)  (endoplasmic reticulum membrane)
   Genes: LRO1
   Evidence: PMID 22345606

32. PC (1-18:1, 2-18:1) diacylglycerol (1-16:1, 2-16:1) acyltransferase, ER membrane (r_2963), EC 2.3.1.158
   diglyceride (1-16:1, 2-16:1) + phosphatidylcholine (1-18:1, 2-18:1) <-> triglyceride (1-16:1, 2-16:1, 3-18:1) + 1-acylglycerophosphocholine (18:1)  (endoplasmic reticulum membrane)
   Genes: LRO1
   Evidence: PMID 22345606

33. PE (1-16:0, 2-18:1) diacylglycerol (1-16:1, 2-16:1) acyltransferase, ER membrane (r_2896), EC 2.3.1.158
   diglyceride (1-16:1, 2-16:1) + phosphatidylethanolamine (1-16:0, 2-18:1) <-> triglyceride (1-16:1, 2-16:1, 3-18:1) + 1-acylglycerophosphoethanolamine (16:0)  (endoplasmic reticulum membrane)
   Genes: LRO1
   Evidence: PMID 22345606

34. PE (1-16:1, 2-18:1) diacylglycerol (1-16:1, 2-16:1) acyltransferase, ER membrane (r_2897), EC 2.3.1.158
   diglyceride (1-16:1, 2-16:1) + phosphatidylethanolamine (1-16:1, 2-18:1) <-> triglyceride (1-16:1, 2-16:1, 3-18:1) + 1-acylglycerophosphoethanolamine (16:1)  (endoplasmic reticulum membrane)
   Genes: LRO1
   Evidence: PMID 22345606

35. PE (1-18:0, 2-18:1) diacylglycerol (1-16:1, 2-16:1) acyltransferase, ER membrane (r_2898), EC 2.3.1.158
   diglyceride (1-16:1, 2-16:1) + phosphatidylethanolamine (1-18:0, 2-18:1) <-> triglyceride (1-16:1, 2-16:1, 3-18:1) + 1-acylglycerophosphoethanolamine (18:0)  (endoplasmic reticulum membrane)
   Genes: LRO1
   Evidence: PMID 22345606

36. PE (1-18:1, 2-18:1) diacylglycerol (1-16:1, 2-16:1) acyltransferase, ER membrane (r_2899), EC 2.3.1.158
   diglyceride (1-16:1, 2-16:1) + phosphatidylethanolamine (1-18:1, 2-18:1) <-> triglyceride (1-16:1, 2-16:1, 3-18:1) + 1-acylglycerophosphoethanolamine (18:1)  (endoplasmic reticulum membrane)
   Genes: LRO1
   Evidence: PMID 22345606

37. PC (1-16:0, 2-18:1) diacylglycerol (1-16:1, 2-16:1) acyltransferase, ER membrane (r_2960), EC 2.3.1.158
   diglyceride (1-16:1, 2-16:1) + phosphatidylcholine (1-16:0, 2-18:1) <-> triglyceride (1-16:1, 2-16:1, 3-18:1) + 1-acylglycerophosphocholine (16:0)  (endoplasmic reticulum membrane)
   Genes: LRO1
   Evidence: PMID 22345606

38. PC (1-16:1, 2-18:1) diacylglycerol (1-16:1, 2-16:1) acyltransferase, ER membrane (r_2961), EC 2.3.1.158
   diglyceride (1-16:1, 2-16:1) + phosphatidylcholine (1-16:1, 2-18:1) <-> triglyceride (1-16:1, 2-16:1, 3-18:1) + 1-acylglycerophosphocholine (16:1)  (endoplasmic reticulum membrane)
   Genes: LRO1
   Evidence: PMID 22345606

39. PC (1-18:0, 2-18:1) diacylglycerol (1-16:1, 2-16:1) acyltransferase, ER membrane (r_2962), EC 2.3.1.158
   diglyceride (1-16:1, 2-16:1) + phosphatidylcholine (1-18:0, 2-18:1) <-> triglyceride (1-16:1, 2-16:1, 3-18:1) + 1-acylglycerophosphocholine (18:0)  (endoplasmic reticulum membrane)
   Genes: LRO1
   Evidence: PMID 22345606

40. PC (1-18:0, 2-16:1) diacylglycerol (1-18:0, 2-16:1) acyltransferase, ER membrane (r_2966), EC 2.3.1.158
   diglyceride (1-18:0, 2-16:1) + phosphatidylcholine (1-18:0, 2-16:1) <-> triglyceride (1-18:0, 2-16:1, 3-16:1) + 1-acylglycerophosphocholine (18:0)  (endoplasmic reticulum membrane)
   Genes: LRO1
   Evidence: PMID 22345606

41. PE (1-16:0, 2-16:1) diacylglycerol (1-18:0, 2-16:1) acyltransferase, ER membrane (r_2900), EC 2.3.1.158
   diglyceride (1-18:0, 2-16:1) + phosphatidylethanolamine (1-16:0, 2-16:1) <-> triglyceride (1-18:0, 2-16:1, 3-16:1) + 1-acylglycerophosphoethanolamine (16:0)  (endoplasmic reticulum membrane)
   Genes: LRO1
   Evidence: PMID 22345606

42. PE (1-16:1, 2-16:1) diacylglycerol (1-18:0, 2-16:1) acyltransferase, ER membrane (r_2901), EC 2.3.1.158
   diglyceride (1-18:0, 2-16:1) + phosphatidylethanolamine (1-16:1, 2-16:1) <-> triglyceride (1-18:0, 2-16:1, 3-16:1) + 1-acylglycerophosphoethanolamine (16:1)  (endoplasmic reticulum membrane)
   Genes: LRO1
   Evidence: PMID 22345606

43. PE (1-18:0, 2-16:1) diacylglycerol (1-18:0, 2-16:1) acyltransferase, ER membrane (r_2902), EC 2.3.1.158
   diglyceride (1-18:0, 2-16:1) + phosphatidylethanolamine (1-18:0, 2-16:1) <-> triglyceride (1-18:0, 2-16:1, 3-16:1) + 1-acylglycerophosphoethanolamine (18:0)  (endoplasmic reticulum membrane)
   Genes: LRO1
   Evidence: PMID 22345606

44. PE (1-18:1, 2-16:1) diacylglycerol (1-18:0, 2-16:1) acyltransferase, ER membrane (r_2903), EC 2.3.1.158
   diglyceride (1-18:0, 2-16:1) + phosphatidylethanolamine (1-18:1, 2-16:1) <-> triglyceride (1-18:0, 2-16:1, 3-16:1) + 1-acylglycerophosphoethanolamine (18:1)  (endoplasmic reticulum membrane)
   Genes: LRO1
   Evidence: PMID 22345606

45. PC (1-16:0, 2-16:1) diacylglycerol (1-18:0, 2-16:1) acyltransferase, ER membrane (r_2964), EC 2.3.1.158
   diglyceride (1-18:0, 2-16:1) + phosphatidylcholine (1-16:0, 2-16:1) <-> triglyceride (1-18:0, 2-16:1, 3-16:1) + 1-acylglycerophosphocholine (16:0)  (endoplasmic reticulum membrane)
   Genes: LRO1
   Evidence: PMID 22345606

46. PC (1-16:1, 2-16:1) diacylglycerol (1-18:0, 2-16:1) acyltransferase, ER membrane (r_2965), EC 2.3.1.158
   diglyceride (1-18:0, 2-16:1) + phosphatidylcholine (1-16:1, 2-16:1) <-> triglyceride (1-18:0, 2-16:1, 3-16:1) + 1-acylglycerophosphocholine (16:1)  (endoplasmic reticulum membrane)
   Genes: LRO1
   Evidence: PMID 22345606

47. PC (1-18:1, 2-16:1) diacylglycerol (1-18:0, 2-16:1) acyltransferase, ER membrane (r_2967), EC 2.3.1.158
   diglyceride (1-18:0, 2-16:1) + phosphatidylcholine (1-18:1, 2-16:1) <-> triglyceride (1-18:0, 2-16:1, 3-16:1) + 1-acylglycerophosphocholine (18:1)  (endoplasmic reticulum membrane)
   Genes: LRO1
   Evidence: PMID 22345606

48. PC (1-18:1, 2-18:1) diacylglycerol (1-18:0, 2-16:1) acyltransferase, ER membrane (r_2971), EC 2.3.1.158
   diglyceride (1-18:0, 2-16:1) + phosphatidylcholine (1-18:1, 2-18:1) <-> triglyceride (1-18:0, 2-16:1, 3-18:1) + 1-acylglycerophosphocholine (18:1)  (endoplasmic reticulum membrane)
   Genes: LRO1
   Evidence: PMID 22345606

49. PE (1-16:0, 2-18:1) diacylglycerol (1-18:0, 2-16:1) acyltransferase, ER membrane (r_2904), EC 2.3.1.158
   diglyceride (1-18:0, 2-16:1) + phosphatidylethanolamine (1-16:0, 2-18:1) <-> triglyceride (1-18:0, 2-16:1, 3-18:1) + 1-acylglycerophosphoethanolamine (16:0)  (endoplasmic reticulum membrane)
   Genes: LRO1
   Evidence: PMID 22345606

50. PE (1-16:1, 2-18:1) diacylglycerol (1-18:0, 2-16:1) acyltransferase, ER membrane (r_2905), EC 2.3.1.158
   diglyceride (1-18:0, 2-16:1) + phosphatidylethanolamine (1-16:1, 2-18:1) <-> triglyceride (1-18:0, 2-16:1, 3-18:1) + 1-acylglycerophosphoethanolamine (16:1)  (endoplasmic reticulum membrane)
   Genes: LRO1
   Evidence: PMID 22345606

51. PE (1-18:0, 2-18:1) diacylglycerol (1-18:0, 2-16:1) acyltransferase, ER membrane (r_2906), EC 2.3.1.158
   diglyceride (1-18:0, 2-16:1) + phosphatidylethanolamine (1-18:0, 2-18:1) <-> triglyceride (1-18:0, 2-16:1, 3-18:1) + 1-acylglycerophosphoethanolamine (18:0)  (endoplasmic reticulum membrane)
   Genes: LRO1
   Evidence: PMID 22345606

52. PE (1-18:1, 2-18:1) diacylglycerol (1-18:0, 2-16:1) acyltransferase, ER membrane (r_2907), EC 2.3.1.158
   diglyceride (1-18:0, 2-16:1) + phosphatidylethanolamine (1-18:1, 2-18:1) <-> triglyceride (1-18:0, 2-16:1, 3-18:1) + 1-acylglycerophosphoethanolamine (18:1)  (endoplasmic reticulum membrane)
   Genes: LRO1
   Evidence: PMID 22345606

53. PC (1-16:0, 2-18:1) diacylglycerol (1-18:0, 2-16:1) acyltransferase, ER membrane (r_2968), EC 2.3.1.158
   diglyceride (1-18:0, 2-16:1) + phosphatidylcholine (1-16:0, 2-18:1) <-> triglyceride (1-18:0, 2-16:1, 3-18:1) + 1-acylglycerophosphocholine (16:0)  (endoplasmic reticulum membrane)
   Genes: LRO1
   Evidence: PMID 22345606

54. PC (1-16:1, 2-18:1) diacylglycerol (1-18:0, 2-16:1) acyltransferase, ER membrane (r_2969), EC 2.3.1.158
   diglyceride (1-18:0, 2-16:1) + phosphatidylcholine (1-16:1, 2-18:1) <-> triglyceride (1-18:0, 2-16:1, 3-18:1) + 1-acylglycerophosphocholine (16:1)  (endoplasmic reticulum membrane)
   Genes: LRO1
   Evidence: PMID 22345606

55. PC (1-18:0, 2-18:1) diacylglycerol (1-18:0, 2-16:1) acyltransferase, ER membrane (r_2970), EC 2.3.1.158
   diglyceride (1-18:0, 2-16:1) + phosphatidylcholine (1-18:0, 2-18:1) <-> triglyceride (1-18:0, 2-16:1, 3-18:1) + 1-acylglycerophosphocholine (18:0)  (endoplasmic reticulum membrane)
   Genes: LRO1
   Evidence: PMID 22345606

56. PC (1-18:0, 2-16:1) diacylglycerol (1-18:1, 2-16:1) acyltransferase, ER membrane (r_2974), EC 2.3.1.158
   diglyceride (1-18:1, 2-16:1) + phosphatidylcholine (1-18:0, 2-16:1) <-> triglyceride (1-18:1, 2-16:1, 3-16:1) + 1-acylglycerophosphocholine (18:0)  (endoplasmic reticulum membrane)
   Genes: LRO1
   Evidence: PMID 22345606

57. PE (1-16:0, 2-16:1) diacylglycerol (1-18:1, 2-16:1) acyltransferase, ER membrane (r_2908), EC 2.3.1.158
   diglyceride (1-18:1, 2-16:1) + phosphatidylethanolamine (1-16:0, 2-16:1) <-> triglyceride (1-18:1, 2-16:1, 3-16:1) + 1-acylglycerophosphoethanolamine (16:0)  (endoplasmic reticulum membrane)
   Genes: LRO1
   Evidence: PMID 22345606

58. PE (1-16:1, 2-16:1) diacylglycerol (1-18:1, 2-16:1) acyltransferase, ER membrane (r_2909), EC 2.3.1.158
   diglyceride (1-18:1, 2-16:1) + phosphatidylethanolamine (1-16:1, 2-16:1) <-> triglyceride (1-18:1, 2-16:1, 3-16:1) + 1-acylglycerophosphoethanolamine (16:1)  (endoplasmic reticulum membrane)
   Genes: LRO1
   Evidence: PMID 22345606

59. PE (1-18:0, 2-16:1) diacylglycerol (1-18:1, 2-16:1) acyltransferase, ER membrane (r_2910), EC 2.3.1.158
   diglyceride (1-18:1, 2-16:1) + phosphatidylethanolamine (1-18:0, 2-16:1) <-> triglyceride (1-18:1, 2-16:1, 3-16:1) + 1-acylglycerophosphoethanolamine (18:0)  (endoplasmic reticulum membrane)
   Genes: LRO1
   Evidence: PMID 22345606

60. PE (1-18:1, 2-16:1) diacylglycerol (1-18:1, 2-16:1) acyltransferase, ER membrane (r_2911), EC 2.3.1.158
   diglyceride (1-18:1, 2-16:1) + phosphatidylethanolamine (1-18:1, 2-16:1) <-> triglyceride (1-18:1, 2-16:1, 3-16:1) + 1-acylglycerophosphoethanolamine (18:1)  (endoplasmic reticulum membrane)
   Genes: LRO1
   Evidence: PMID 22345606

61. PC (1-16:0, 2-16:1) diacylglycerol (1-18:1, 2-16:1) acyltransferase, ER membrane (r_2972), EC 2.3.1.158
   diglyceride (1-18:1, 2-16:1) + phosphatidylcholine (1-16:0, 2-16:1) <-> triglyceride (1-18:1, 2-16:1, 3-16:1) + 1-acylglycerophosphocholine (16:0)  (endoplasmic reticulum membrane)
   Genes: LRO1
   Evidence: PMID 22345606

62. PC (1-16:1, 2-16:1) diacylglycerol (1-18:1, 2-16:1) acyltransferase, ER membrane (r_2973), EC 2.3.1.158
   diglyceride (1-18:1, 2-16:1) + phosphatidylcholine (1-16:1, 2-16:1) <-> triglyceride (1-18:1, 2-16:1, 3-16:1) + 1-acylglycerophosphocholine (16:1)  (endoplasmic reticulum membrane)
   Genes: LRO1
   Evidence: PMID 22345606

63. PC (1-18:1, 2-16:1) diacylglycerol (1-18:1, 2-16:1) acyltransferase, ER membrane (r_2975), EC 2.3.1.158
   diglyceride (1-18:1, 2-16:1) + phosphatidylcholine (1-18:1, 2-16:1) <-> triglyceride (1-18:1, 2-16:1, 3-16:1) + 1-acylglycerophosphocholine (18:1)  (endoplasmic reticulum membrane)
   Genes: LRO1
   Evidence: PMID 22345606

64. PC (1-18:1, 2-18:1) diacylglycerol (1-18:1, 2-16:1) acyltransferase, ER membrane (r_2979), EC 2.3.1.158
   diglyceride (1-18:1, 2-16:1) + phosphatidylcholine (1-18:1, 2-18:1) <-> triglyceride (1-18:1, 2-16:1, 3-18:1) + 1-acylglycerophosphocholine (18:1)  (endoplasmic reticulum membrane)
   Genes: LRO1
   Evidence: PMID 22345606

65. PE (1-16:0, 2-18:1) diacylglycerol (1-18:1, 2-16:1) acyltransferase, ER membrane (r_2912), EC 2.3.1.158
   diglyceride (1-18:1, 2-16:1) + phosphatidylethanolamine (1-16:0, 2-18:1) <-> triglyceride (1-18:1, 2-16:1, 3-18:1) + 1-acylglycerophosphoethanolamine (16:0)  (endoplasmic reticulum membrane)
   Genes: LRO1
   Evidence: PMID 22345606

66. PE (1-16:1, 2-18:1) diacylglycerol (1-18:1, 2-16:1) acyltransferase, ER membrane (r_2913), EC 2.3.1.158
   diglyceride (1-18:1, 2-16:1) + phosphatidylethanolamine (1-16:1, 2-18:1) <-> triglyceride (1-18:1, 2-16:1, 3-18:1) + 1-acylglycerophosphoethanolamine (16:1)  (endoplasmic reticulum membrane)
   Genes: LRO1
   Evidence: PMID 22345606

67. PE (1-18:0, 2-18:1) diacylglycerol (1-18:1, 2-16:1) acyltransferase, ER membrane (r_2914), EC 2.3.1.158
   diglyceride (1-18:1, 2-16:1) + phosphatidylethanolamine (1-18:0, 2-18:1) <-> triglyceride (1-18:1, 2-16:1, 3-18:1) + 1-acylglycerophosphoethanolamine (18:0)  (endoplasmic reticulum membrane)
   Genes: LRO1
   Evidence: PMID 22345606

68. PE (1-18:1, 2-18:1) diacylglycerol (1-18:1, 2-16:1) acyltransferase, ER membrane (r_2915), EC 2.3.1.158
   diglyceride (1-18:1, 2-16:1) + phosphatidylethanolamine (1-18:1, 2-18:1) <-> triglyceride (1-18:1, 2-16:1, 3-18:1) + 1-acylglycerophosphoethanolamine (18:1)  (endoplasmic reticulum membrane)
   Genes: LRO1
   Evidence: PMID 22345606

69. PC (1-16:0, 2-18:1) diacylglycerol (1-18:1, 2-16:1) acyltransferase, ER membrane (r_2976), EC 2.3.1.158
   diglyceride (1-18:1, 2-16:1) + phosphatidylcholine (1-16:0, 2-18:1) <-> triglyceride (1-18:1, 2-16:1, 3-18:1) + 1-acylglycerophosphocholine (16:0)  (endoplasmic reticulum membrane)
   Genes: LRO1
   Evidence: PMID 22345606

70. PC (1-16:1, 2-18:1) diacylglycerol (1-18:1, 2-16:1) acyltransferase, ER membrane (r_2977), EC 2.3.1.158
   diglyceride (1-18:1, 2-16:1) + phosphatidylcholine (1-16:1, 2-18:1) <-> triglyceride (1-18:1, 2-16:1, 3-18:1) + 1-acylglycerophosphocholine (16:1)  (endoplasmic reticulum membrane)
   Genes: LRO1
   Evidence: PMID 22345606

71. PC (1-18:0, 2-18:1) diacylglycerol (1-18:1, 2-16:1) acyltransferase, ER membrane (r_2978), EC 2.3.1.158
   diglyceride (1-18:1, 2-16:1) + phosphatidylcholine (1-18:0, 2-18:1) <-> triglyceride (1-18:1, 2-16:1, 3-18:1) + 1-acylglycerophosphocholine (18:0)  (endoplasmic reticulum membrane)
   Genes: LRO1
   Evidence: PMID 22345606

72. PC (1-18:0, 2-16:1) diacylglycerol (1-16:0, 2-18:1) acyltransferase, ER membrane (r_2982), EC 2.3.1.158
   diglyceride (1-16:0, 2-18:1) + phosphatidylcholine (1-18:0, 2-16:1) <-> triglyceride (1-16:0, 2-18:1, 3-16:1) + 1-acylglycerophosphocholine (18:0)  (endoplasmic reticulum membrane)
   Genes: LRO1
   Evidence: PMID 22345606

73. PE (1-16:0, 2-16:1) diacylglycerol (1-16:0, 2-18:1) acyltransferase, ER membrane (r_2916), EC 2.3.1.158
   diglyceride (1-16:0, 2-18:1) + phosphatidylethanolamine (1-16:0, 2-16:1) <-> triglyceride (1-16:0, 2-18:1, 3-16:1) + 1-acylglycerophosphoethanolamine (16:0)  (endoplasmic reticulum membrane)
   Genes: LRO1
   Evidence: PMID 22345606

74. PE (1-16:1, 2-16:1) diacylglycerol (1-16:0, 2-18:1) acyltransferase, ER membrane (r_2917), EC 2.3.1.158
   diglyceride (1-16:0, 2-18:1) + phosphatidylethanolamine (1-16:1, 2-16:1) <-> triglyceride (1-16:0, 2-18:1, 3-16:1) + 1-acylglycerophosphoethanolamine (16:1)  (endoplasmic reticulum membrane)
   Genes: LRO1
   Evidence: PMID 22345606

75. PE (1-18:0, 2-16:1) diacylglycerol (1-16:0, 2-18:1) acyltransferase, ER membrane (r_2918), EC 2.3.1.158
   diglyceride (1-16:0, 2-18:1) + phosphatidylethanolamine (1-18:0, 2-16:1) <-> triglyceride (1-16:0, 2-18:1, 3-16:1) + 1-acylglycerophosphoethanolamine (18:0)  (endoplasmic reticulum membrane)
   Genes: LRO1
   Evidence: PMID 22345606

76. PE (1-18:1, 2-16:1) diacylglycerol (1-16:0, 2-18:1) acyltransferase, ER membrane (r_2919), EC 2.3.1.158
   diglyceride (1-16:0, 2-18:1) + phosphatidylethanolamine (1-18:1, 2-16:1) <-> triglyceride (1-16:0, 2-18:1, 3-16:1) + 1-acylglycerophosphoethanolamine (18:1)  (endoplasmic reticulum membrane)
   Genes: LRO1
   Evidence: PMID 22345606

77. PC (1-16:0, 2-16:1) diacylglycerol (1-16:0, 2-18:1) acyltransferase, ER membrane (r_2980), EC 2.3.1.158
   diglyceride (1-16:0, 2-18:1) + phosphatidylcholine (1-16:0, 2-16:1) <-> triglyceride (1-16:0, 2-18:1, 3-16:1) + 1-acylglycerophosphocholine (16:0)  (endoplasmic reticulum membrane)
   Genes: LRO1
   Evidence: PMID 22345606

78. PC (1-16:1, 2-16:1) diacylglycerol (1-16:0, 2-18:1) acyltransferase, ER membrane (r_2981), EC 2.3.1.158
   diglyceride (1-16:0, 2-18:1) + phosphatidylcholine (1-16:1, 2-16:1) <-> triglyceride (1-16:0, 2-18:1, 3-16:1) + 1-acylglycerophosphocholine (16:1)  (endoplasmic reticulum membrane)
   Genes: LRO1
   Evidence: PMID 22345606

79. PC (1-18:1, 2-16:1) diacylglycerol (1-16:0, 2-18:1) acyltransferase, ER membrane (r_2983), EC 2.3.1.158
   diglyceride (1-16:0, 2-18:1) + phosphatidylcholine (1-18:1, 2-16:1) <-> triglyceride (1-16:0, 2-18:1, 3-16:1) + 1-acylglycerophosphocholine (18:1)  (endoplasmic reticulum membrane)
   Genes: LRO1
   Evidence: PMID 22345606

80. PC (1-18:1, 2-18:1) diacylglycerol (1-16:0, 2-18:1) acyltransferase, ER membrane (r_2987), EC 2.3.1.158
   diglyceride (1-16:0, 2-18:1) + phosphatidylcholine (1-18:1, 2-18:1) <-> triglyceride (1-16:0, 2-18:1, 3-18:1) + 1-acylglycerophosphocholine (18:1)  (endoplasmic reticulum membrane)
   Genes: LRO1
   Evidence: PMID 22345606

81. PE (1-16:0, 2-18:1) diacylglycerol (1-16:0, 2-18:1) acyltransferase, ER membrane (r_2920), EC 2.3.1.158
   diglyceride (1-16:0, 2-18:1) + phosphatidylethanolamine (1-16:0, 2-18:1) <-> triglyceride (1-16:0, 2-18:1, 3-18:1) + 1-acylglycerophosphoethanolamine (16:0)  (endoplasmic reticulum membrane)
   Genes: LRO1
   Evidence: PMID 22345606

82. PE (1-16:1, 2-18:1) diacylglycerol (1-16:0, 2-18:1) acyltransferase, ER membrane (r_2921), EC 2.3.1.158
   diglyceride (1-16:0, 2-18:1) + phosphatidylethanolamine (1-16:1, 2-18:1) <-> triglyceride (1-16:0, 2-18:1, 3-18:1) + 1-acylglycerophosphoethanolamine (16:1)  (endoplasmic reticulum membrane)
   Genes: LRO1
   Evidence: PMID 22345606

83. PE (1-18:0, 2-18:1) diacylglycerol (1-16:0, 2-18:1) acyltransferase, ER membrane (r_2922), EC 2.3.1.158
   diglyceride (1-16:0, 2-18:1) + phosphatidylethanolamine (1-18:0, 2-18:1) <-> triglyceride (1-16:0, 2-18:1, 3-18:1) + 1-acylglycerophosphoethanolamine (18:0)  (endoplasmic reticulum membrane)
   Genes: LRO1
   Evidence: PMID 22345606

84. PE (1-18:1, 2-18:1) diacylglycerol (1-16:0, 2-18:1) acyltransferase, ER membrane (r_2923), EC 2.3.1.158
   diglyceride (1-16:0, 2-18:1) + phosphatidylethanolamine (1-18:1, 2-18:1) <-> triglyceride (1-16:0, 2-18:1, 3-18:1) + 1-acylglycerophosphoethanolamine (18:1)  (endoplasmic reticulum membrane)
   Genes: LRO1
   Evidence: PMID 22345606

85. PC (1-16:0, 2-18:1) diacylglycerol (1-16:0, 2-18:1) acyltransferase, ER membrane (r_2984), EC 2.3.1.158
   diglyceride (1-16:0, 2-18:1) + phosphatidylcholine (1-16:0, 2-18:1) <-> triglyceride (1-16:0, 2-18:1, 3-18:1) + 1-acylglycerophosphocholine (16:0)  (endoplasmic reticulum membrane)
   Genes: LRO1
   Evidence: PMID 22345606

86. PC (1-16:1, 2-18:1) diacylglycerol (1-16:0, 2-18:1) acyltransferase, ER membrane (r_2985), EC 2.3.1.158
   diglyceride (1-16:0, 2-18:1) + phosphatidylcholine (1-16:1, 2-18:1) <-> triglyceride (1-16:0, 2-18:1, 3-18:1) + 1-acylglycerophosphocholine (16:1)  (endoplasmic reticulum membrane)
   Genes: LRO1
   Evidence: PMID 22345606

87. PC (1-18:0, 2-18:1) diacylglycerol (1-16:0, 2-18:1) acyltransferase, ER membrane (r_2986), EC 2.3.1.158
   diglyceride (1-16:0, 2-18:1) + phosphatidylcholine (1-18:0, 2-18:1) <-> triglyceride (1-16:0, 2-18:1, 3-18:1) + 1-acylglycerophosphocholine (18:0)  (endoplasmic reticulum membrane)
   Genes: LRO1
   Evidence: PMID 22345606

88. PC (1-18:0, 2-16:1) diacylglycerol (1-16:1, 2-18:1) acyltransferase, ER membrane (r_2990), EC 2.3.1.158
   diglyceride (1-16:1, 2-18:1) + phosphatidylcholine (1-18:0, 2-16:1) <-> triglyceride (1-16:1, 2-18:1, 3-16:1) + 1-acylglycerophosphocholine (18:0)  (endoplasmic reticulum membrane)
   Genes: LRO1
   Evidence: PMID 22345606

89. PE (1-16:0, 2-16:1) diacylglycerol (1-16:1, 2-18:1) acyltransferase, ER membrane (r_2924), EC 2.3.1.158
   diglyceride (1-16:1, 2-18:1) + phosphatidylethanolamine (1-16:0, 2-16:1) <-> triglyceride (1-16:1, 2-18:1, 3-16:1) + 1-acylglycerophosphoethanolamine (16:0)  (endoplasmic reticulum membrane)
   Genes: LRO1
   Evidence: PMID 22345606

90. PE (1-16:1, 2-16:1) diacylglycerol (1-16:1, 2-18:1) acyltransferase, ER membrane (r_2925), EC 2.3.1.158
   diglyceride (1-16:1, 2-18:1) + phosphatidylethanolamine (1-16:1, 2-16:1) <-> triglyceride (1-16:1, 2-18:1, 3-16:1) + 1-acylglycerophosphoethanolamine (16:1)  (endoplasmic reticulum membrane)
   Genes: LRO1
   Evidence: PMID 22345606

91. PE (1-18:0, 2-16:1) diacylglycerol (1-16:1, 2-18:1) acyltransferase, ER membrane (r_2926), EC 2.3.1.158
   diglyceride (1-16:1, 2-18:1) + phosphatidylethanolamine (1-18:0, 2-16:1) <-> triglyceride (1-16:1, 2-18:1, 3-16:1) + 1-acylglycerophosphoethanolamine (18:0)  (endoplasmic reticulum membrane)
   Genes: LRO1
   Evidence: PMID 22345606

92. PE (1-18:1, 2-16:1) diacylglycerol (1-16:1, 2-18:1) acyltransferase, ER membrane (r_2927), EC 2.3.1.158
   diglyceride (1-16:1, 2-18:1) + phosphatidylethanolamine (1-18:1, 2-16:1) <-> triglyceride (1-16:1, 2-18:1, 3-16:1) + 1-acylglycerophosphoethanolamine (18:1)  (endoplasmic reticulum membrane)
   Genes: LRO1
   Evidence: PMID 22345606

93. PC (1-16:0, 2-16:1) diacylglycerol (1-16:1, 2-18:1) acyltransferase, ER membrane (r_2988), EC 2.3.1.158
   diglyceride (1-16:1, 2-18:1) + phosphatidylcholine (1-16:0, 2-16:1) <-> triglyceride (1-16:1, 2-18:1, 3-16:1) + 1-acylglycerophosphocholine (16:0)  (endoplasmic reticulum membrane)
   Genes: LRO1
   Evidence: PMID 22345606

94. PC (1-16:1, 2-16:1) diacylglycerol (1-16:1, 2-18:1) acyltransferase, ER membrane (r_2989), EC 2.3.1.158
   diglyceride (1-16:1, 2-18:1) + phosphatidylcholine (1-16:1, 2-16:1) <-> triglyceride (1-16:1, 2-18:1, 3-16:1) + 1-acylglycerophosphocholine (16:1)  (endoplasmic reticulum membrane)
   Genes: LRO1
   Evidence: PMID 22345606

95. PC (1-18:1, 2-16:1) diacylglycerol (1-16:1, 2-18:1) acyltransferase, ER membrane (r_2991), EC 2.3.1.158
   diglyceride (1-16:1, 2-18:1) + phosphatidylcholine (1-18:1, 2-16:1) <-> triglyceride (1-16:1, 2-18:1, 3-16:1) + 1-acylglycerophosphocholine (18:1)  (endoplasmic reticulum membrane)
   Genes: LRO1
   Evidence: PMID 22345606

96. PC (1-18:1, 2-18:1) diacylglycerol (1-16:1, 2-18:1) acyltransferase, ER membrane (r_2995), EC 2.3.1.158
   diglyceride (1-16:1, 2-18:1) + phosphatidylcholine (1-18:1, 2-18:1) <-> triglyceride (1-16:1, 2-18:1, 3-18:1) + 1-acylglycerophosphocholine (18:1)  (endoplasmic reticulum membrane)
   Genes: LRO1
   Evidence: PMID 22345606

97. PE (1-16:0, 2-18:1) diacylglycerol (1-16:1, 2-18:1) acyltransferase, ER membrane (r_2928), EC 2.3.1.158
   diglyceride (1-16:1, 2-18:1) + phosphatidylethanolamine (1-16:0, 2-18:1) <-> triglyceride (1-16:1, 2-18:1, 3-18:1) + 1-acylglycerophosphoethanolamine (16:0)  (endoplasmic reticulum membrane)
   Genes: LRO1
   Evidence: PMID 22345606

98. PE (1-16:1, 2-18:1) diacylglycerol (1-16:1, 2-18:1) acyltransferase, ER membrane (r_2929), EC 2.3.1.158
   diglyceride (1-16:1, 2-18:1) + phosphatidylethanolamine (1-16:1, 2-18:1) <-> triglyceride (1-16:1, 2-18:1, 3-18:1) + 1-acylglycerophosphoethanolamine (16:1)  (endoplasmic reticulum membrane)
   Genes: LRO1
   Evidence: PMID 22345606

99. PE (1-18:0, 2-18:1) diacylglycerol (1-16:1, 2-18:1) acyltransferase, ER membrane (r_2930), EC 2.3.1.158
   diglyceride (1-16:1, 2-18:1) + phosphatidylethanolamine (1-18:0, 2-18:1) <-> triglyceride (1-16:1, 2-18:1, 3-18:1) + 1-acylglycerophosphoethanolamine (18:0)  (endoplasmic reticulum membrane)
   Genes: LRO1
   Evidence: PMID 22345606

100. PE (1-18:1, 2-18:1) diacylglycerol (1-16:1, 2-18:1) acyltransferase, ER membrane (r_2931), EC 2.3.1.158
   diglyceride (1-16:1, 2-18:1) + phosphatidylethanolamine (1-18:1, 2-18:1) <-> triglyceride (1-16:1, 2-18:1, 3-18:1) + 1-acylglycerophosphoethanolamine (18:1)  (endoplasmic reticulum membrane)
   Genes: LRO1
   Evidence: PMID 22345606

101. PC (1-16:0, 2-18:1) diacylglycerol (1-16:1, 2-18:1) acyltransferase, ER membrane (r_2992), EC 2.3.1.158
   diglyceride (1-16:1, 2-18:1) + phosphatidylcholine (1-16:0, 2-18:1) <-> triglyceride (1-16:1, 2-18:1, 3-18:1) + 1-acylglycerophosphocholine (16:0)  (endoplasmic reticulum membrane)
   Genes: LRO1
   Evidence: PMID 22345606

102. PC (1-16:1, 2-18:1) diacylglycerol (1-16:1, 2-18:1) acyltransferase, ER membrane (r_2993), EC 2.3.1.158
   diglyceride (1-16:1, 2-18:1) + phosphatidylcholine (1-16:1, 2-18:1) <-> triglyceride (1-16:1, 2-18:1, 3-18:1) + 1-acylglycerophosphocholine (16:1)  (endoplasmic reticulum membrane)
   Genes: LRO1
   Evidence: PMID 22345606

103. PC (1-18:0, 2-18:1) diacylglycerol (1-16:1, 2-18:1) acyltransferase, ER membrane (r_2994), EC 2.3.1.158
   diglyceride (1-16:1, 2-18:1) + phosphatidylcholine (1-18:0, 2-18:1) <-> triglyceride (1-16:1, 2-18:1, 3-18:1) + 1-acylglycerophosphocholine (18:0)  (endoplasmic reticulum membrane)
   Genes: LRO1
   Evidence: PMID 22345606

104. PC (1-18:0, 2-16:1) diacylglycerol (1-18:0, 2-18:1) acyltransferase, ER membrane (r_2998), EC 2.3.1.158
   diglyceride (1-18:0, 2-18:1) + phosphatidylcholine (1-18:0, 2-16:1) <-> triglyceride (1-18:0, 2-18:1, 3-16:1) + 1-acylglycerophosphocholine (18:0)  (endoplasmic reticulum membrane)
   Genes: LRO1
   Evidence: PMID 22345606

105. PE (1-16:0, 2-16:1) diacylglycerol (1-18:0, 2-18:1) acyltransferase, ER membrane (r_2932), EC 2.3.1.158
   diglyceride (1-18:0, 2-18:1) + phosphatidylethanolamine (1-16:0, 2-16:1) <-> triglyceride (1-18:0, 2-18:1, 3-16:1) + 1-acylglycerophosphoethanolamine (16:0)  (endoplasmic reticulum membrane)
   Genes: LRO1
   Evidence: PMID 22345606

106. PE (1-16:1, 2-16:1) diacylglycerol (1-18:0, 2-18:1) acyltransferase, ER membrane (r_2933), EC 2.3.1.158
   diglyceride (1-18:0, 2-18:1) + phosphatidylethanolamine (1-16:1, 2-16:1) <-> triglyceride (1-18:0, 2-18:1, 3-16:1) + 1-acylglycerophosphoethanolamine (16:1)  (endoplasmic reticulum membrane)
   Genes: LRO1
   Evidence: PMID 22345606